Pantothenate and CoA biosynthesis in an organism or community that the file does not name
Subsystem of iRC1080_updated (Total-RD/BioModTool), a genome-scale metabolic model of an organism or community that the file does not name. It holds 21 reactions and 18 genes.

1. 2-dehydropantoate formaldehyde-lyase (3-methyl-2-oxobutanoate-forming), EC 2.1.2.11, 4.1.2.12
   2-Dehydropantoate ⇌ 3-Methyl-2-oxobutanoate + Formaldehyde  (cytosol)
   Genes: CRv4_Au5.s12.g3245.t1

2. CoA:apo-[acyl-carrier-protein] pantetheinephosphotransferase, cytosol, EC 2.7.8.7
   Apo-[acyl-carrier-protein] + CoA ⇌ acyl carrier protein + Adenosine 3',5'-bisphosphate  (cytosol)
   Genes: CRv4_Au5.s1.g1339.t1 and CRv4_Au5.s13.g4608.t1

3. CoA:apo-[acyl-carrier-protein] pantetheinephosphotransferase, chloroplast, EC 2.7.8.7
   Apo-[acyl-carrier-protein] + CoA ⇌ acyl carrier protein + Adenosine 3',5'-bisphosphate  (chloroplast)
   Genes: CRv4_Au5.s1.g1339.t1 and CRv4_Au5.s13.g4608.t1

4. ATP:pantothenoyl-L-cysteine 4'-phosphotransferase, EC 2.7.1.33
   N-((R)-pantothenoyl)-L-cysteine + ATP → N-((R)-4-Phosphopantothenoyl)-L-cysteine + ADP + H+  (cytosol)
   Genes: CRv4_Au5.s13.g4514.t1 or CRv4_Au5.s13.g4889.t1

5. L-cysteine carboxy-lyase
   N-((R)-4-Phosphopantothenoyl)-L-cysteine + H+ → CO2 + Pantetheine 4'-phosphate  (cytosol)
   Genes: CRv4_Au5.s10.g122.t1

6. ATP:pantetheine-4'-phosphate adenylyltransferase, EC 2.7.7.3
   ATP + 2 H+ + Pantetheine 4'-phosphate ⇌ Dephospho-CoA + Diphosphate  (cytosol)
   Genes: CRv4_Au5.s13.g4872.t1

7. ATP:dephospho-CoA 3'-phosphotransferase
   ATP + Dephospho-CoA → ADP + CoA + H+  (cytosol)
   Genes: CRv4_Au5.s10.g369.t1 or CRv4_Au5.s13.g4785.t1

8. ATP:pantetheine 4'-phosphotransferase, EC 2.7.1.33, 2.7.1.34
   ATP + Pantetheine → ADP + H+ + Pantetheine 4'-phosphate  (cytosol)
   Genes: CRv4_Au5.s13.g4514.t1 or CRv4_Au5.s13.g4889.t1

9. ATP:pantothenate 4'-phosphotransferase
   ATP + (R)-Pantothenate → D-4'-Phosphopantothenate + ADP + H+  (cytosol)
   Genes: CRv4_Au5.s13.g4514.t1 or CRv4_Au5.s13.g4889.t1

10. 4'-Phosphopantothenate:L-cysteine ligase
   D-4'-Phosphopantothenate + ATP + L-Cysteine → N-((R)-4-Phosphopantothenoyl)-L-cysteine + AMP + H+ + Diphosphate  (cytosol)
   Genes: CRv4_Au5.s1.g1928.t1

11. 4'-Phosphopantothenate:L-cysteine ligase (CTP)
   D-4'-Phosphopantothenate + CTP + L-Cysteine → N-((R)-4-Phosphopantothenoyl)-L-cysteine + CMP + H+ + Diphosphate  (cytosol)
   Genes: CRv4_Au5.s1.g1928.t1

12. Pantoate:beta-alanine ligase (AMP-forming), EC 6.3.2.1
   beta-Alanine + ATP + (R)-Pantoate → AMP + 3 H+ + (R)-Pantothenate + Diphosphate  (mitochondria)
   Genes: CRv4_Au5.s2.g8605.t2

13. Pantoate:NADP+ 2-oxidoreductase, mitochondria
   NADP+ + (R)-Pantoate ⇌ 2-Dehydropantoate + H+ + NADPH  (mitochondria)
   Genes: CRv4_Au5.s3.g10421.t1

14. Pantoate:NADP+ 2-oxidoreductase, nucleus, EC 1.1.1.169
   NADP+ + (R)-Pantoate ⇌ 2-Dehydropantoate + H+ + NADPH  (nucleus)
   Genes: CRv4_Au5.s3.g10421.t1

15. pyruvate:pyruvate acetaldehydetransferase (decarboxylating), chloroplast, EC 2.2.1.6
   H+ + 2 Pyruvate → (S)-2-Acetolactate + CO2  (chloroplast)
   Genes: CRv4_Au5.s23.g9893.t1 and CRv4_Au5.s29.g10106.t1

16. 2,3-Dihydroxy-3-methylbutanoate:NADP+ oxidoreductase (isomerizing), chloroplast, EC 1.1.1.383, 1.1.1.86
   (S)-2-Acetolactate + H+ + NADPH → (R)-2,3-Dihydroxy-3-methylbutanoate + NADP+  (chloroplast)
   Genes: CRv4_Au5.s10.g343.t1

17. pyruvate:pyruvate acetaldehydetransferase (decarboxylating), mitochondria
   H+ + 2 Pyruvate → (S)-2-Acetolactate + CO2  (mitochondria)
   Genes: CRv4_Au5.s23.g9893.t1 and CRv4_Au5.s29.g10106.t1

18. 2,3-Dihydroxy-3-methylbutanoate:NADP+ oxidoreductase (isomerizing), mitochondria
   (S)-2-Acetolactate + H+ + NADPH → (R)-2,3-Dihydroxy-3-methylbutanoate + NADP+  (mitochondria)
   Genes: CRv4_Au5.s10.g343.t1

19. 2,3-Dihydroxy-3-methylbutanoate hydro-lyase
   (R)-2,3-Dihydroxy-3-methylbutanoate → 3-Methyl-2-oxobutanoate + H2O  (mitochondria)
   Genes: CRv4_Au5.s4.g11753.t1

20. branched-chain-amino-acid transaminase, valine forming, mitochondria
   3-Methyl-2-oxobutanoate + L-Glutamate ⇌ 2-Oxoglutarate + L-Valine  (mitochondria)
   Genes: CRv4_Au5.s10.g799.t1 or CRv4_Au5.s5.g12259.t1

21. 5,10-Methylenetetrahydrofolate:3-methyl-2-oxobutanoate hydroxymethyltransferase, EC 2.1.2.11
   3-Methyl-2-oxobutanoate + H2O + 5,10-Methylenetetrahydrofolate → 2-Dehydropantoate + 5,6,7,8-Tetrahydrofolate  (mitochondria)
   Genes: CRv4_Au5.s12.g3245.t1